Chloroalkane and chloroalkene degradation in Slackia heliotrinireducens (strain ATCC 29202 / DSM 20476 / NCTC 11029 / RHS 1)
Subsystem of Path2Models BMID000000140589, a genome-scale metabolic model of Slackia heliotrinireducens (strain ATCC 29202 / DSM 20476 / NCTC 11029 / RHS 1). It holds 3 reactions and 1 gene.
The model assigns no subsystems; reactions are grouped by the KEGG pathway of their KEGG reaction, so a group may be only a fragment of its pathway. Arrows are two-way because the pipeline did not curate directions.

1. R05237, EC 1.2.1.3
   H2O + trans-3-Chloroallyl aldehyde <=> 2 H(+) + 3-chloroacrylate  (intracellular)
   Genes: Shel_24180

2. R05238, EC 1.2.1.3
   H2O + cis-3-Chloroallyl aldehyde <=> 2 H(+) + cis-3-Chloroacrylic acid  (intracellular)
   Genes: Shel_24180

3. Chloroacetaldehyde:NAD+ oxidoreductase, EC 1.2.1.-, 1.2.1.3
   2 H(+) + NADH(2-) + chloroacetate <=> chloroacetaldehyde + H2O + NAD(+)  (intracellular)
   Genes: Shel_24180